A KEGG organism pathway
Organism: Vibrio parahaemolyticus RIMD 2210633 (Prokaryotes > Bacteria > other Gammaproteobacteria > Vibrio)
Projected from a reference pathway through KEGG orthologs, so not all of it need apply to this organism.

Reaction sequence 1 (genes listed for only part of it)
1) Palmitoyl-CoA => trans-Hexadec-2-enoyl-CoA. Palmitoyl-CoA + FAD <=> trans-Hexadec-2-enoyl-CoA + FADH2 (R01279, EC 1.3.99.-). Catalysed by acyl-CoA dehydrogenase: VP1230, VP2289.
2) trans-Hexadec-2-enoyl-CoA <=> (S)-3-Hydroxyhexadecanoyl-CoA. (S)-3-Hydroxyhexadecanoyl-CoA <=> trans-Hexadec-2-enoyl-CoA + H2O (R04738, EC 4.2.1.17). Catalysed by 3-hydroxyacyl-CoA dehydrogenase / enoyl-CoA hydratase / 3-hydroxybutyryl-CoA epimerase: VP2208; 3-hydroxyacyl-CoA dehydrogenase / enoyl-CoA hydratase / 3-hydroxybutyryl-CoA epimerase / enoyl-CoA isomerase: VP0030.
3) (S)-3-Hydroxyhexadecanoyl-CoA <=> 3-Oxopalmitoyl-CoA. (S)-3-Hydroxyhexadecanoyl-CoA + NAD+ <=> 3-Oxopalmitoyl-CoA + NADH + H+ (R04737, EC 1.1.1.35). Catalysed by 3-hydroxyacyl-CoA dehydrogenase / enoyl-CoA hydratase / 3-hydroxybutyryl-CoA epimerase: VP2208; 3-hydroxyacyl-CoA dehydrogenase / enoyl-CoA hydratase / 3-hydroxybutyryl-CoA epimerase / enoyl-CoA isomerase: VP0030.
4) 3-Oxopalmitoyl-CoA <=> Tetradecanoyl-CoA + Acetyl-CoA. Tetradecanoyl-CoA + Acetyl-CoA <=> CoA + 3-Oxopalmitoyl-CoA (R03991, EC 2.3.1.16). Catalysed by acetyl-CoA acyltransferase: VP0029, VP2209.
5) Tetradecanoyl-CoA => trans-Tetradec-2-enoyl-CoA. Tetradecanoyl-CoA + FAD <=> trans-Tetradec-2-enoyl-CoA + FADH2 (R03990, EC 1.3.99.-). Catalysed by acyl-CoA dehydrogenase: VP1230, VP2289.
6) trans-Tetradec-2-enoyl-CoA <=> (S)-3-Hydroxytetradecanoyl-CoA. (S)-3-Hydroxytetradecanoyl-CoA <=> trans-Tetradec-2-enoyl-CoA + H2O (R04740, EC 4.2.1.17). Catalysed by 3-hydroxyacyl-CoA dehydrogenase / enoyl-CoA hydratase / 3-hydroxybutyryl-CoA epimerase: VP2208; 3-hydroxyacyl-CoA dehydrogenase / enoyl-CoA hydratase / 3-hydroxybutyryl-CoA epimerase / enoyl-CoA isomerase: VP0030.
7) (S)-3-Hydroxytetradecanoyl-CoA <=> 3-Oxotetradecanoyl-CoA. (S)-3-Hydroxytetradecanoyl-CoA + NAD+ <=> 3-Oxotetradecanoyl-CoA + NADH (R04739, EC 1.1.1.35). Catalysed by 3-hydroxyacyl-CoA dehydrogenase / enoyl-CoA hydratase / 3-hydroxybutyryl-CoA epimerase: VP2208; 3-hydroxyacyl-CoA dehydrogenase / enoyl-CoA hydratase / 3-hydroxybutyryl-CoA epimerase / enoyl-CoA isomerase: VP0030.
8) 3-Oxotetradecanoyl-CoA <=> Lauroyl-CoA + Acetyl-CoA. Lauroyl-CoA + Acetyl-CoA <=> CoA + 3-Oxotetradecanoyl-CoA (R03858, EC 2.3.1.16). Catalysed by acetyl-CoA acyltransferase: VP0029, VP2209.
9) Lauroyl-CoA => 2-trans-Dodecenoyl-CoA. Lauroyl-CoA + FAD <=> 2-trans-Dodecenoyl-CoA + FADH2 (R03857, EC 1.3.99.-). Catalysed by acyl-CoA dehydrogenase: VP1230, VP2289.
10) 2-trans-Dodecenoyl-CoA <=> (S)-3-Hydroxydodecanoyl-CoA. (S)-3-Hydroxydodecanoyl-CoA <=> 2-trans-Dodecenoyl-CoA + H2O (R04170, EC 4.2.1.17). Catalysed by 3-hydroxyacyl-CoA dehydrogenase / enoyl-CoA hydratase / 3-hydroxybutyryl-CoA epimerase: VP2208; 3-hydroxyacyl-CoA dehydrogenase / enoyl-CoA hydratase / 3-hydroxybutyryl-CoA epimerase / enoyl-CoA isomerase: VP0030.
11) (S)-3-Hydroxydodecanoyl-CoA <=> 3-Oxododecanoyl-CoA. (S)-3-Hydroxydodecanoyl-CoA + NAD+ <=> 3-Oxododecanoyl-CoA + NADH + H+ (R04741, EC 1.1.1.35). Catalysed by 3-hydroxyacyl-CoA dehydrogenase / enoyl-CoA hydratase / 3-hydroxybutyryl-CoA epimerase: VP2208; 3-hydroxyacyl-CoA dehydrogenase / enoyl-CoA hydratase / 3-hydroxybutyryl-CoA epimerase / enoyl-CoA isomerase: VP0030.
12) 3-Oxododecanoyl-CoA <=> Decanoyl-CoA + Acetyl-CoA. Decanoyl-CoA + Acetyl-CoA <=> CoA + 3-Oxododecanoyl-CoA (R04742, EC 2.3.1.16). Catalysed by acetyl-CoA acyltransferase: VP0029, VP2209.
13) Decanoyl-CoA => trans-Dec-2-enoyl-CoA. Decanoyl-CoA + FAD <=> trans-Dec-2-enoyl-CoA + FADH2 (R04754, EC 1.3.99.-). Catalysed by acyl-CoA dehydrogenase: VP1230, VP2289.
14) trans-Dec-2-enoyl-CoA <=> (S)-Hydroxydecanoyl-CoA. (S)-Hydroxydecanoyl-CoA <=> trans-Dec-2-enoyl-CoA + H2O (R04744, EC 4.2.1.17). Catalysed by 3-hydroxyacyl-CoA dehydrogenase / enoyl-CoA hydratase / 3-hydroxybutyryl-CoA epimerase: VP2208; 3-hydroxyacyl-CoA dehydrogenase / enoyl-CoA hydratase / 3-hydroxybutyryl-CoA epimerase / enoyl-CoA isomerase: VP0030.
15) (S)-Hydroxydecanoyl-CoA <=> 3-Oxodecanoyl-CoA. Reaction R04743. No gene is listed for this step.
16) 3-Oxodecanoyl-CoA <=> Octanoyl-CoA + Acetyl-CoA. Octanoyl-CoA + Acetyl-CoA <=> CoA + 3-Oxodecanoyl-CoA (R03778, EC 2.3.1.16). Catalysed by acetyl-CoA acyltransferase: VP0029, VP2209.
17) Octanoyl-CoA => trans-Oct-2-enoyl-CoA. Octanoyl-CoA + FAD <=> trans-Oct-2-enoyl-CoA + FADH2 (R03777, EC 1.3.99.-). Catalysed by acyl-CoA dehydrogenase: VP1230, VP2289.
18) trans-Oct-2-enoyl-CoA <=> (S)-3-Hydroxyoctanoyl-CoA. (S)-3-Hydroxyoctanoyl-CoA <=> trans-Oct-2-enoyl-CoA + H2O (R04746, EC 4.2.1.17). Catalysed by 3-hydroxyacyl-CoA dehydrogenase / enoyl-CoA hydratase / 3-hydroxybutyryl-CoA epimerase: VP2208; 3-hydroxyacyl-CoA dehydrogenase / enoyl-CoA hydratase / 3-hydroxybutyryl-CoA epimerase / enoyl-CoA isomerase: VP0030.
19) (S)-3-Hydroxyoctanoyl-CoA <=> 3-Oxooctanoyl-CoA. (S)-3-Hydroxyoctanoyl-CoA + NAD+ <=> 3-Oxooctanoyl-CoA + NADH + H+ (R04745, EC 1.1.1.35). Catalysed by 3-hydroxyacyl-CoA dehydrogenase / enoyl-CoA hydratase / 3-hydroxybutyryl-CoA epimerase: VP2208; 3-hydroxyacyl-CoA dehydrogenase / enoyl-CoA hydratase / 3-hydroxybutyryl-CoA epimerase / enoyl-CoA isomerase: VP0030.
20) 3-Oxooctanoyl-CoA <=> Hexanoyl-CoA + Acetyl-CoA. Hexanoyl-CoA + Acetyl-CoA <=> CoA + 3-Oxooctanoyl-CoA (R04747, EC 2.3.1.16). Catalysed by acetyl-CoA acyltransferase: VP0029, VP2209.
21) Hexanoyl-CoA => trans-Hex-2-enoyl-CoA. Hexanoyl-CoA + FAD <=> trans-Hex-2-enoyl-CoA + FADH2 (R04751, EC 1.3.99.-). Catalysed by acyl-CoA dehydrogenase: VP1230, VP2289.
22) trans-Hex-2-enoyl-CoA <=> (S)-Hydroxyhexanoyl-CoA. (S)-Hydroxyhexanoyl-CoA <=> trans-Hex-2-enoyl-CoA + H2O (R04749, EC 4.2.1.17). Catalysed by 3-hydroxyacyl-CoA dehydrogenase / enoyl-CoA hydratase / 3-hydroxybutyryl-CoA epimerase: VP2208; 3-hydroxyacyl-CoA dehydrogenase / enoyl-CoA hydratase / 3-hydroxybutyryl-CoA epimerase / enoyl-CoA isomerase: VP0030.
23) (S)-Hydroxyhexanoyl-CoA <=> 3-Oxohexanoyl-CoA. (S)-Hydroxyhexanoyl-CoA + NAD+ <=> 3-Oxohexanoyl-CoA + NADH + H+ (R04748, EC 1.1.1.35). Catalysed by 3-hydroxyacyl-CoA dehydrogenase / enoyl-CoA hydratase / 3-hydroxybutyryl-CoA epimerase: VP2208; 3-hydroxyacyl-CoA dehydrogenase / enoyl-CoA hydratase / 3-hydroxybutyryl-CoA epimerase / enoyl-CoA isomerase: VP0030.
24) 3-Oxohexanoyl-CoA <=> Butanoyl-CoA + Acetyl-CoA. Acetyl-CoA + Butanoyl-CoA <=> CoA + 3-Oxohexanoyl-CoA (R01177, EC 2.3.1.16, 2.3.1.9). Catalysed by acetyl-CoA C-acetyltransferase: VPA0620, VPA1123, VPA1204; acetyl-CoA acyltransferase: VP0029, VP2209.
25) Butanoyl-CoA => Crotonoyl-CoA. Butanoyl-CoA + FAD <=> FADH2 + Crotonoyl-CoA (R01175, EC 1.3.99.-). Catalysed by acyl-CoA dehydrogenase: VP1230, VP2289.
26) Crotonoyl-CoA <=> (S)-3-Hydroxybutanoyl-CoA. (S)-3-Hydroxybutanoyl-CoA <=> Crotonoyl-CoA + H2O (R03026, EC 4.2.1.17). Catalysed by 3-hydroxyacyl-CoA dehydrogenase / enoyl-CoA hydratase / 3-hydroxybutyryl-CoA epimerase: VP2208; 3-hydroxyacyl-CoA dehydrogenase / enoyl-CoA hydratase / 3-hydroxybutyryl-CoA epimerase / enoyl-CoA isomerase: VP0030.
27) (S)-3-Hydroxybutanoyl-CoA <=> Acetoacetyl-CoA. (S)-3-Hydroxybutanoyl-CoA + NAD+ <=> Acetoacetyl-CoA + NADH + H+ (R01975, EC 1.1.1.35). Catalysed by 3-hydroxyacyl-CoA dehydrogenase / enoyl-CoA hydratase / 3-hydroxybutyryl-CoA epimerase: VP2208; 3-hydroxyacyl-CoA dehydrogenase / enoyl-CoA hydratase / 3-hydroxybutyryl-CoA epimerase / enoyl-CoA isomerase: VP0030.
28) Acetoacetyl-CoA <=> Acetyl-CoA. 2 Acetyl-CoA <=> CoA + Acetoacetyl-CoA (R00238, EC 2.3.1.16, 2.3.1.9). Catalysed by acetyl-CoA C-acetyltransferase: VPA0620, VPA1123, VPA1204; acetyl-CoA acyltransferase: VP0029, VP2209.

Further reactions
- Hexadecanoic acid <=> Palmitoyl-CoA. ATP + Hexadecanoic acid + CoA <=> AMP + Palmitoyl-CoA + Diphosphate (R01280, EC 6.2.1.3). Catalysed by long-chain-fatty-acid---CoA ligase: VP0351, VP0870, VP1964, VPA1152.
- (S)-3-Hydroxybutanoyl-CoA <=> (R)-3-Hydroxybutanoyl-CoA (R03276, EC 5.1.2.3). Catalysed by 3-hydroxyacyl-CoA dehydrogenase / enoyl-CoA hydratase / 3-hydroxybutyryl-CoA epimerase: VP2208; 3-hydroxyacyl-CoA dehydrogenase / enoyl-CoA hydratase / 3-hydroxybutyryl-CoA epimerase / enoyl-CoA isomerase: VP0030.
- cis,cis-3,6-Dodecadienoyl-CoA <=> trans,cis-Lauro-2,6-dienoyl-CoA (R04756, EC 5.3.3.8). Catalysed by 3-hydroxyacyl-CoA dehydrogenase / enoyl-CoA hydratase / 3-hydroxybutyryl-CoA epimerase / enoyl-CoA isomerase: VP0030.
- Primary alcohol <=> Aldehyde. Primary alcohol + NAD+ <=> Aldehyde + NADH + H+ (R00623, EC 1.1.1.1). Catalysed by S-(hydroxymethyl)glutathione dehydrogenase / alcohol dehydrogenase: VPA0071; acetaldehyde dehydrogenase / alcohol dehydrogenase: VP2121; alcohol dehydrogenase: VPA0566.
- Aldehyde <=> Fatty acid. Aldehyde + NAD+ + H2O <=> Fatty acid + NADH + H+ (R00631, EC 1.2.1.3). Catalysed by aldehyde dehydrogenase (NAD+): VP1776.

Name of this pathway: Fatty acid degradation - Vibrio parahaemolyticus RIMD 2210633
KEGG pathway vpa00071
Class: Metabolism > Lipid metabolism

Modules complete in this genome
- beta-Oxidation, acyl-CoA synthesis (M00086)
- beta-Oxidation (M00087)
